Pathway: Glycolysis / Gluconeogenesis - Aurantimicrobium sp. INA4
KEGG pathway aut00010
Organism: Aurantimicrobium sp. INA4 (Prokaryotes > Bacteria > Actinomycetota > Aurantimicrobium)
Genes are placed on KEGG's reference pathway by orthology. The organism may not use every step.
Only part of this genome's gene assignments is listed here.
Class: Metabolism > Carbohydrate metabolism

Glycolysis is the process of converting glucose into pyruvate and generating small amounts of ATP (energy) and NADH (reducing power). It is a central pathway that produces important precursor metabolites: six-carbon compounds of glucose-6P and fructose-6P and three-carbon compounds of glycerone-P, glyceraldehyde-3P, glycerate-3P, phosphoenolpyruvate, and pyruvate. Acetyl-CoA, another important precursor metabolite, is produced by oxidative decarboxylation of pyruvate. When the enzyme genes of this pathway are examined in completely sequenced genomes, the reaction steps of three-carbon compounds from glycerone-P to pyruvate form a conserved core module, which is found in almost all organisms and which sometimes contains operon structures in bacterial genomes. Gluconeogenesis is a synthesis pathway of glucose from noncarbohydrate precursors. It is essentially a reversal of glycolysis with minor variations of alternative paths.

Gluconeogenesis, oxaloacetate => fructose-6P (module M00003, complete in this genome):
1. Oxaloacetate => Phosphoenolpyruvate. GTP + Oxaloacetate <=> GDP + Phosphoenolpyruvate + CO2 (R00431, EC 4.1.1.32). Catalysed by phosphoenolpyruvate carboxykinase (GTP): pckG (AINA4_03550). Alternatively: ITP + Oxaloacetate <=> IDP + Phosphoenolpyruvate + CO2 (R00726, EC 4.1.1.32). Catalysed by phosphoenolpyruvate carboxykinase (GTP): pckG.
2. Phosphoenolpyruvate <=> 2-Phospho-D-glycerate. 2-Phospho-D-glycerate <=> Phosphoenolpyruvate + H2O (R00658, EC 4.2.1.11). Catalysed by enolase 1/2/3: eno1 (AINA4_03590).
3. 2-Phospho-D-glycerate <=> 3-Phospho-D-glycerate (R01518, EC 5.4.2.11). Catalysed by 2,3-bisphosphoglycerate-dependent phosphoglycerate mutase: gpm (AINA4_02880).
4. 3-Phospho-D-glycerate <=> 3-Phospho-D-glyceroyl phosphate. ATP + 3-Phospho-D-glycerate <=> ADP + 3-Phospho-D-glyceroyl phosphate (R01512, EC 2.7.2.3). Catalysed by phosphoglycerate kinase: pgk (AINA4_09380).
5. 3-Phospho-D-glyceroyl phosphate <=> D-Glyceraldehyde 3-phosphate. Reaction R01061 or R01063.
6. D-Glyceraldehyde 3-phosphate <=> Glycerone phosphate (R01015, EC 5.3.1.1). Catalysed by triosephosphate isomerase (TIM): tpiA (AINA4_09370).
7. Glycerone phosphate + D-Glyceraldehyde 3-phosphate <=> D-Fructose 1,6-bisphosphate. D-Fructose 1,6-bisphosphate <=> Glycerone phosphate + D-Glyceraldehyde 3-phosphate (R01068, EC 4.1.2.13). Catalysed by fructose-bisphosphate aldolase, class II: fba (AINA4_04170).
8. D-Fructose 1,6-bisphosphate => D-Fructose 6-phosphate. Reaction R00762.

Pyruvate oxidation, pyruvate => acetyl-CoA (module M00307, complete in this genome):
1. Pyruvate + Thiamin diphosphate => 2-(alpha-Hydroxyethyl)thiamine diphosphate. Pyruvate + Thiamin diphosphate <=> 2-(alpha-Hydroxyethyl)thiamine diphosphate + CO2 (R00014, EC 1.2.4.1). Catalysed by pyruvate dehydrogenase E1 component: aceE (AINA4_08900).
2. 2-(alpha-Hydroxyethyl)thiamine diphosphate + Enzyme N6-(lipoyl)lysine <=> [Dihydrolipoyllysine-residue acetyltransferase] S-acetyldihydrolipoyllysine + Thiamin diphosphate (R03270, EC 1.2.4.1). Catalysed by pyruvate dehydrogenase E1 component: aceE.
3. [Dihydrolipoyllysine-residue acetyltransferase] S-acetyldihydrolipoyllysine <=> Acetyl-CoA + Enzyme N6-(dihydrolipoyl)lysine. Acetyl-CoA + Enzyme N6-(dihydrolipoyl)lysine <=> CoA + [Dihydrolipoyllysine-residue acetyltransferase] S-acetyldihydrolipoyllysine (R02569, EC 2.3.1.12). Catalysed by pyruvate dehydrogenase E2 component (dihydrolipoyllysine-residue acetyltransferase): AINA4_08710.
* Alternative to steps 1-3: Pyruvate => Acetyl-CoA. Pyruvate + CoA + NAD+ <=> Acetyl-CoA + CO2 + NADH + H+ (R00209, EC 1.2.1.104). Catalysed by pyruvate dehydrogenase E1 component: aceE; dihydrolipoyl dehydrogenase: pdhD (AINA4_08700); pyruvate dehydrogenase E2 component (dihydrolipoyllysine-residue acetyltransferase): AINA4_08710.
4. Enzyme N6-(dihydrolipoyl)lysine <=> Enzyme N6-(lipoyl)lysine. Enzyme N6-(dihydrolipoyl)lysine + NAD+ <=> Enzyme N6-(lipoyl)lysine + NADH + H+ (R07618, EC 1.8.1.4). Catalysed by dihydrolipoyl dehydrogenase: pdhD.

Glycolysis (Embden-Meyerhof pathway), glucose => pyruvate (module M00001, partly present):
1. alpha-D-Glucose => alpha-D-Glucose 6-phosphate. Polyphosphate + alpha-D-Glucose <=> Polyphosphate + alpha-D-Glucose 6-phosphate (R02189, EC 2.7.1.63). Catalysed by polyphosphate glucokinase: ppgK (AINA4_08840).
2. alpha-D-Glucose 6-phosphate <=> D-Fructose 6-phosphate (R13199, EC 5.3.1.9). Catalysed by glucose-6-phosphate isomerase: pgi (AINA4_09300).
3. D-Fructose 6-phosphate => D-Fructose 1,6-bisphosphate. Reaction R00756 or R05805.
4. D-Fructose 1,6-bisphosphate <=> Glycerone phosphate + D-Glyceraldehyde 3-phosphate. Reaction R01068 (fba), as in step 7 of module M00003.
5. Glycerone phosphate <=> D-Glyceraldehyde 3-phosphate. Reaction R01015 (tpiA), as in step 6 of module M00003.
6. D-Glyceraldehyde 3-phosphate <=> 3-Phospho-D-glyceroyl phosphate. Reaction R01061 or R01063.
7. 3-Phospho-D-glyceroyl phosphate <=> 3-Phospho-D-glycerate. Reaction R01512 (pgk), as in step 4 of module M00003.
8. 3-Phospho-D-glycerate <=> 2-Phospho-D-glycerate. Reaction R01518 (gpm), as in step 3 of module M00003.
9. 2-Phospho-D-glycerate <=> Phosphoenolpyruvate. Reaction R00658 (eno1), as in step 2 of module M00003.
10. Phosphoenolpyruvate => Pyruvate. Reaction R00200.

Further reactions:
* alpha-D-Glucose <=> beta-D-Glucose (R01602, EC 5.1.3.3). Catalysed by aldose 1-epimerase: galM (AINA4_13260).
* beta-D-Glucose => beta-D-Glucose 6-phosphate. Polyphosphate + beta-D-Glucose <=> Polyphosphate + beta-D-Glucose 6-phosphate (R02187, EC 2.7.1.63). Catalysed by polyphosphate glucokinase: ppgK.
* alpha-D-Glucose 6-phosphate <=> beta-D-Glucose 6-phosphate (R02739, EC 5.3.1.9). Catalysed by glucose-6-phosphate isomerase: pgi.
* alpha-D-Glucose 6-phosphate <=> beta-D-Fructose 6-phosphate (R02740, EC 5.3.1.9). Catalysed by glucose-6-phosphate isomerase: pgi.
* Acetate => Acetyl-CoA. ATP + Acetate + CoA <=> AMP + Diphosphate + Acetyl-CoA (R00235, EC 6.2.1.1). Catalysed by acetyl-CoA synthetase: acsA (AINA4_12830).
* Acetaldehyde <=> Acetate. Acetaldehyde + NAD+ + H2O <=> Acetate + NADH + H+ (R00710, EC 1.2.1.3). Catalysed by aldehyde dehydrogenase (NAD+): AINA4_03930, AINA4_13080.
* D-Glucose 1-phosphate <=> alpha-D-Glucose 6-phosphate (R00959, EC 5.4.2.2). Catalysed by phosphoglucomutase: pgm (AINA4_00830).

Modules complete in this genome:
* Glycolysis, core module involving three-carbon compounds (M00002)
* Gluconeogenesis, oxaloacetate => fructose-6P (M00003)
* Pyruvate oxidation, pyruvate => acetyl-CoA (M00307)
